acrylate degradation II in an organism or community that the file does not name
Subsystem of C_symbiosum (DriesClose/Validation-PaRMMoSaHN), a genome-scale metabolic model of an organism or community that the file does not name. It holds 4 reactions and 4 genes.

- ATP + CoA + Propionate => PPi + H+ + AMP + Propionyl-CoA in the cytosol. Propanoate:CoA ligase (AMP-forming) (EC 6.2.1.17), no gene assigned.
- ATP + Propionate => PPi + Propionyladenylate in the cytosol. ATP:propanoate adenylyltransferase (EC 6.2.1.17), no gene assigned.
- CoA + Propionyladenylate => H+ + AMP + Propionyl-CoA in the cytosol. Propionyladenylate:CoA propionyltransferase (EC 6.2.1.17), no gene assigned.
- 3-Hydroxypropanoyl-CoA <=> H2O + Acrylyl-CoA in the cytosol. 3-Hydroxypropionyl-CoA hydro-lyase (EC 4.2.1.116), encoded by NOEMGP_10640 or NOEMGP_10675 or NOEMGP_14210 or NOEMGP_15035.